AGORA2 Helicobacter pylori F30: genome-scale metabolic model of Helicobacter pylori F30 (version 2.01)
AGORA2 reconstructs the metabolism of human-associated microbes: drafts from KBase/ModelSEED refined with the DEMETER pipeline (Heinken et al. 2023, PMID 36658342).

The model has 1302 reactions, 1339 metabolites and 628 genes. Metabolites by compartment: cytoplasm 1113, extracellular 113, periplasm 113.
Reactions are grouped by the subsystem they have in other AGORA2 strains.

Subsystems (reactions, genes):
- Transport, periplasmatic: 218, 0
- Glycerophospholipid metabolism: 144, 33
- Exchange/demand reaction: 127, 103
- Fatty acid synthesis: 99, 6
- Nucleotide interconversion: 53, 30
- Cell wall biosynthesis: 35, 26
- Lipopolysaccharide biosynthesis: 31, 21
- Folate metabolism: 25, 20
- Arginine and proline metabolism: 24, 33
- Glycolysis/gluconeogenesis: 21, 20
- Pentose phosphate pathway: 20, 18
- Ubiquinone and other terpenoid-quinone biosynthesis: 19, 8
- Peptide metabolism: 18, 2
- Xenobiotics metabolism: 18, 9
- Citric acid cycle: 17, 17
- Valine, leucine, and isoleucine metabolism: 15, 8
- NAD metabolism: 15, 13
- Glycine, serine, alanine, and threonine metabolism: 14, 14
- Terpenoid backbone biosynthesis: 14, 10
- Lysine metabolism: 13, 17
- Tryptophan metabolism: 13, 20
- Methionine and cysteine metabolism: 13, 13
- Flavonoid, isoflavonoid, and polyphenol metabolism: 13, 8
- Vitamin B6 metabolism: 12, 13
- Purine catabolism: 12, 14
- CoA synthesis: 11, 10
- Purine synthesis: 11, 6
- Miscellaneous: 11, 20
- Vitamin B2 metabolism: 11, 13
- Vitamin B12 metabolism: 10, 1
- Pyruvate metabolism: 10, 18
- Alanine and aspartate metabolism: 10, 10
- Phenylalanine metabolism: 10, 12
- Fatty acid oxidation: 9, 7
- Pyrimidine synthesis: 9, 12
- Fructose and mannose metabolism: 9, 12
- Glutathione metabolism: 8, 5
- Propanoate metabolism: 8, 12
- Aminosugar metabolism: 8, 11
- Biotin metabolism: 8, 7
- Heme synthesis: 8, 8
- Pyrimidine catabolism: 7, 6
- Respiration: 7, 7
- Glutamate metabolism: 7, 8
- Thiamine metabolism: 7, 11
- Tyrosine metabolism: 6, 6
- Pentose and glucuronate interconversions: 6, 7
- Sulfur metabolism: 5, 7
- Urea cycle: 5, 8
- Nucleotide sugar metabolism: 4, 2
- Phenylpropanoid biosynthesis: 4, 2
- Drug metabolism: 4, 1
- Galactose metabolism: 4, 8
- Cholesterol metabolism: 4, 3
- O-glycan degradation: 4, 1
- Vitamin A metabolism: 4, 4
- Unassigned: 4, 3
- Beta-alanine metabolism: 3, 4
- N-glycan degradation: 3, 3
- Bile acid metabolism: 3, 1
- Tetrahydrobiopterin metabolism: 3, 3
- Methane metabolism: 3, 2
- Inositol phosphate metabolism: 3, 4
- ROS detoxification: 3, 7
- Ascorbate and aldarate metabolism: 2, 3
- Zeatin biosynthesis: 2, 2
- Aminobenzoate degradation: 2, 2
- Nucleotide salvage pathway: 2, 3
- Atrazine degradation: 2, 2
- Oxidative phosphorylation: 2, 3
- Squalene and cholesterol synthesis: 2, 3
- tRNA Charging: 2, 3
- Glyoxylate and dicarboxylate metabolism: 2, 1
- Selenoamino acid metabolism: 2, 2
- Histidine metabolism: 2, 3
- Taurine and hypotaurine metabolism: 2, 4
- Histone phosphorylation: 2, 4
- Limonene and pinene degradation: 2, 2
- Benzoate degradation: 1, 1
- Butanoate metabolism: 1, 2
- Carbon fixation pathways in prokaryotes: 1, 2
- Plant polysaccharide degradation: 1, 1
- Steroid metabolism: 1, 1
- Transport, extracellular: 1, 0
- C5-branched dibasic acid metabolism: 1, 2
- Geraniol degradation: 1, 2
- Sphingolipid metabolism: 1, 2
- Naphthalene degradation: 1, 1
- Cyanoamino acid metabolism: 1, 2
- Starch and sucrose metabolism: 1, 1
- Isoquinoline alkaloid biosynthesis: 1, 1
- Others: 1, 2
- CoA catabolism: 1, 2
- Bile acid synthesis: 1, 1
- Reactions with no subsystem: 1, 0